De Novo Triacylglycerol Biosynthesis TG(24:0/20:4(5Z,8Z,11Z,14Z)/18:3(9Z,12Z,15Z)) (SMP0020444, PW021319)

Organism: Homo sapiens
Category: Metabolic

Description:
A triglyceride (TG, triacylglycerol, TAG, or triacylglyceride) is an ester derived from glycerol and three fatty acids. Triglycerides are the main constituents of body fat in humans and other animals, as well as vegetable fat. They are also present in the blood to enable the bidirectional transference of adipose fat and blood glucose from the liver, and are a major component of human skin oils. (Wikipedia) De novo biosynthesis of triglycerides is also known as the phosphatidic acid pathway, and it is mainly associated with the liver and adipose tissue. All membrane-localized enzymes are coloured dark green in the image. First, dihydroxyacetone phosphate (or glycerone phosphate) from glycolysis is used by the cytosolic enzyme glycerol-3-phosphate dehydrogenase [NAD(+)] to synthesize sn-glycerol 3-phosphate. Second, the mitochondrial outer membrane enzyme glycerol-3-phosphate acyltransferase esterifies an acyl-group to the sn-1 position of sn-glycerol 3-phosphate to form 1-acyl-sn-glycerol 3-phosphate (lysophosphatidic acid or LPA). The next three steps are localized to the endoplasmic reticulum membrane. The enzyme 1-acyl-sn-glycerol-3-phosphate acyltransferase converts LPA into phosphatidic acid (1,2-diacyl-sn-glycerol 3-phosphate) by esterifying an acyl-group to the sn-2 position of the glycerol backbone. Next, magnesium-dependent phosphatidate phosphatase catalyzes the conversion of phosphatidic acid into diacylglycerol. Last, the enzyme diacylglycerol O-acyltransferase synthesizes triacylglycerol from diacylglycerol and a fatty acyl-CoA.

Proteins:
Glycerol-3-phosphate acyltransferase 1, mitochondrial (GPAM, Q9HCL2); Glycerol-3-phosphate dehydrogenase [NAD(+)], cytoplasmic (GPD1, P21695); 1-acyl-sn-glycerol-3-phosphate acyltransferase alpha (AGPAT1, Q99943); Diacylglycerol O-acyltransferase 1 (DGAT1, O75907); Phosphatidate phosphatase LPIN1 (LPIN1, Q14693)

Metabolites:
Arachidonyl-CoA; Coenzyme A; DG(24:0/20:4(5Z,8Z,11Z,14Z)/0:0); Dihydroxyacetone phosphate; Glycerol 3-phosphate; Hydrogen Ion; LPA(24:0/0:0); NAD; NADH; PA(24:0/20:4(5Z,8Z,11Z,14Z)); Phosphate; TG(24:0/20:4(5Z,8Z,11Z,14Z)/18:3(9Z,12Z,15Z)); Tetracosanoyl-CoA; Water; alpha-Linolenoyl-CoA

Reactions and transport:
1. NADH + Dihydroxyacetone phosphate + Hydrogen Ion => NAD + Glycerol 3-phosphate; catalyst: Glycerol-3-phosphate dehydrogenase [NAD(+)], cytoplasmic (GPD1)
2. Tetracosanoyl-CoA + Glycerol 3-phosphate => Coenzyme A + LPA(24:0/0:0); catalyst: Glycerol-3-phosphate acyltransferase 1, mitochondrial (GPAM)
3. Arachidonyl-CoA + LPA(24:0/0:0) => Coenzyme A + PA(24:0/20:4(5Z,8Z,11Z,14Z)); catalyst: 1-acyl-sn-glycerol-3-phosphate acyltransferase alpha (AGPAT1)
4. Water + PA(24:0/20:4(5Z,8Z,11Z,14Z)) => DG(24:0/20:4(5Z,8Z,11Z,14Z)/0:0) + Phosphate; catalyst: Phosphatidate phosphatase LPIN1 (LPIN1)
5. alpha-Linolenoyl-CoA + DG(24:0/20:4(5Z,8Z,11Z,14Z)/0:0) => Coenzyme A + TG(24:0/20:4(5Z,8Z,11Z,14Z)/18:3(9Z,12Z,15Z)); catalyst: Diacylglycerol O-acyltransferase 1 (DGAT1)

Linked pathways:
Glycolysis via Dihydroxyacetone phosphate

References:
PMID 18238778, PMID 21873652, PMID 16214399, PMID 8944226, PMID 24549054, PMID 7772607, PMID 14702039, PMID 17974005